EMBL GEMs Mesorhizobium ciceri ca181: genome-scale metabolic model of Mesorhizobium ciceri ca181
Built automatically with CarveMe from the RefSeq genome (Machado et al. 2018, PMID 30192979).

The model has 1704 reactions, 1236 metabolites and 985 genes. Metabolites by compartment: cytosol 864, periplasm 200, extracellular space 172.
The model file names no subsystems; reactions are grouped by the subsystem or pathway that their identifiers have in BiGG, VMH, KEGG or MetaCyc, so a group may be only a fragment of its pathway.

Subsystems (reactions, genes):
- Exchange and demand reactions: 174, 0
- Cofactor and Prosthetic Group Biosynthesis: 141, 120
- Transport, Inner Membrane: 132, 140
- Glycerophospholipid metabolism: 118, 17
- Alternate Carbon Metabolism: 101, 109
- Cell Envelope Biosynthesis: 98, 42
- Nucleotide Salvage Pathway: 86, 73
- Transport, Outer Membrane Porin: 85, 4
- Transport: 68, 83
- Membrane Lipid Metabolism: 52, 23
- Arginine and proline metabolism: 34, 39
- Inorganic Ion Transport and Metabolism: 34, 28
- Lipopolysaccharide Biosynthesis / Recycling: 32, 20
- Transport, extracellular: 25, 12
- Purine and Pyrimidine Biosynthesis: 23, 27
- Murein Recycling: 21, 23
- Valine, leucine, and isoleucine metabolism: 19, 20
- Oxidative Phosphorylation: 19, 24
- Glycolysis / Gluconeogenesis: 19, 32
- Methionine Metabolism: 18, 24
- Tyrosine, Tryptophan, and Phenylalanine Metabolism: 18, 22
- Transport, Outer Membrane: 17, 6
- Lysine metabolism: 16, 9
- Reactions with no subsystem: 16, 11
- Histidine metabolism: 16, 22
- Folate Metabolism: 15, 16
- Pentose phosphate pathway: 13, 15
- Cysteine Metabolism: 12, 23
- Murein Biosynthesis: 12, 9
- Amino acids and related molecules: 11, 9
- Threonine and Lysine Metabolism: 11, 15
- Citric Acid Cycle: 10, 10
- Glycine and Serine Metabolism: 10, 17
- Membrane Metabolism: 10, 1
- Pyruvate metabolism: 8, 9
- Carbohydrates and related molecules: 8, 5
- Nitrogen metabolism: 8, 10
- 4 hydroxyphenylacetate catabolism: 7, 5
- Tyrosine metabolism: 7, 5
- Alanine and Aspartate Metabolism: 7, 13
- Phosphate and sulfur: 7, 1
- Nucleotides and nucleic acids: 5, 2
- Aromatic Compounds Degradation, B Ketoadipate pathway: 5, 2
- Valine, leucine and isoleucine degradation: 5, 1
- PHAs Metabolism: 4, 1
- Methylglyoxal Metabolism: 4, 6
- Central Metabolism: 4, 7
- Glutamate metabolism: 4, 7
- Glycine, serine, alanine, and threonine metabolism: 4, 3
- Aromatic Compound degradation: 3, 3
- Lipids: 3, 2
- Fatty Acid Degradation: 3, 5
- Vitamins and Cofactor Biosynthesis: 3, 4
- Propanoate metabolism: 3, 1
- Nucleotide Metabolism: 3, 3
- Nucleotides: 3, 1
- TCA cycle: 3, 4
- Glycerolipid metabolism: 3, 4
- Glycine, serine and threonine metabolism: 3, 5
- Fatty acid synthesis: 3, 4
- Other Amino Acid Metabolism: 3, 4
- Pyrimidine catabolism: 3, 2
- Polyprenyl Metabolism: 3, 2
- Fatty acid activation: 3, 2
- Fatty Acid Metabolism: 3, 0
- Fructose and mannose metabolism: 3, 6
- Membrane bioenergetics: 3, 1
- Mannan Metabolism: 3, 1
- Glyoxylate Metabolism: 3, 4
- Glyoxylate and dicarboxylate metabolism: 3, 6
- Anaplerotic Reactions: 3, 5
- Energy Metabolism: 3, 4
- Aromatic Acid Breakdown: 2, 3
- Amino Acid Metabolism: 2, 3
- Redox Metabolism: 2, 2
- Alternate Carbon and Nitrogen source, Amines and Polyamines Metabolism: 2, 3
- Butanoate metabolism: 2, 2
- Folate biosynthesis: 2, 3
- Riboflavin metabolism: 2, 1
- Purine metabolism: 2, 2
- NAD Metabolism: 2, 4
- Biomass and maintenance functions: 2, 2
- Gluconeogenesis: 2, 1
- Respiration: 2, 2
- Benzoate degradation: 1, 2
- Vitamins & Cofactor Biosynthesis: 1, 1
- Pyruvate Met: 1, 1
- Coenzymes and prosthetic groups: 1, 1
- Phenylalanine, tyrosine and tryptophan biosynthesis: 1, 0
- beta-Alanine metabolism: 1, 0
- Urea cycle/amino group metabolism: 1, 1
- Other function: 1, 1
- Pyrimidine metabolism: 1, 1
- Sulfur metabolism: 1, 1
- Glycolysis: 1, 2
- Putative Transporters: 1, 0
- One carbon pool by folate: 1, 3
- Calvin cycle/Pentose phosphate pathway: 1, 1
- Laminarine Metabolism: 1, 1
- Starch and sucrose metabolism: 1, 1
- Photosynthesis: 1, 1
- Inositol phosphate metabolism: 1, 2
- 1 2 Propanediol Catabolism: 1, 1
- Inositol Metabolism: 1, 1
- Other: 1, 0
- Glutathione metabolism: 1, 1
- CoA Biosynthesis: 1, 0
- Vitamin B6 metabolism: 1, 1
- Raffinose Metabolism: 1, 1
- Alternate Carbon source: 1, 1
- PEP-dependent transporter: 1, 0
- Secondary transporters: 1, 0
- Cofactor Metabolism: 1, 0
- Glycogen and sucrose metabolism: 1, 1
- Alanine, aspartate and glutamate metabolism: 1, 1
- Oxidoreduction of electron transfer metabolites: 1, 1
- SUCC transport: 1, 1
- Cofactor and Prosthetic Group Metabolism: 1, 3
- ATP-driven transport: 1, 5
- Tryptophan metabolism: 1, 3
- UREA CYCLE: 1, 7
- Transport, ABC system: 1, 5

Biomass reaction Biomass reaction: 0.000215957 10-Formyltetrahydrofolate + 0.497466 L-Alanine + 0.000215957 S-Adenosyl-L-methionine + 0.286451 L-Arginine + 0.233442 L-Asparagine + 0.233442 L-Aspartate + 52.4155 ATP + 0.00504062 Calcium + 0.00504062 Chloride + 0.000557809 Coenzyme A + 9.68419e-05 Co2+ + 0.129292 CTP + 0.000686609 Cu2+ + 0.0886878 L-Cysteine + 0.0253397 DATP + 0.0261638 DCTP + 0.0261638 DGTP + 0.0253397 DTTP + 0.000215957 Flavin adenine dinucleotide oxidized + 0.00650293 Fe2+ + 0.00756142 Fe3+ + 0.254849 L-Glutamine + 0.254849 L-Glutamate + 0.59329 Glycine + 0.208303 GTP + 47.0666 H2O + 0.0917461 L-Histidine + 0.281354 L-Isoleucine + 0.189029 Potassium + 0.436303 L-Leucine + 0.332324 L-Lysine + 0.148832 L-Methionine + 0.00840103 Magnesium + 0.000215957 5,10-Methylenetetrahydrofolate + 0.000669178 Mn2+ + 9.68419e-05 Menaquinol 8 + 0.00177318 Nicotinamide adenine dinucleotide + 0.000432883 Nicotinamide adenine dinucleotide phosphate + 0.179414 L-Phenylalanine + 0.214074 L-Proline + 0.000215957 Pyridoxal 5'-phosphate + 0.000215957 Riboflavin + 0.208977 L-Serine + 0.004201 Sulfate + 0.000215957 5,6,7,8-Tetrahydrofolate + 0.000215957 Thiamine diphosphate + 0.245675 L-Threonine + 0.0550478 L-Tryptophan + 0.133541 L-Tyrosine + 0.0968419 Undecaprenyl-diphospho-N-acetylmuramoyl-(N-acetylglucosamine)-L-ala-D-glu-meso-2,6-diaminopimeloyl-D-ala-D-ala + 0.139553 UTP + 0.409798 L-Valine + 0.000330231 Zinc => 52.2462 ADP + 52.2462 H+ + 52.242 Phosphate + 0.749462 Diphosphate